AGORA 1.03 Bacteroides sp. 2_1_33B: Inositol phosphate metabolism
Organism: Bacteroides sp. 2_1_33B
5 reactions and 9 genes.

1. Myo-Inositol 1-Phosphatase, EC 3.1.3.25
   H2O + 1D-myo-inositol 1-phosphate(2-) -> myo-inositol + phosphate  (cytosol)
   Genes: 469589.3.peg.3231

2. inositol 2 dehydrogenase, EC 1.1.1.18
   myo-inositol + NAD+ -> 2-Inosose + H+ + NADH  (cytosol)
   Genes: 469589.3.peg.1637 or 469589.3.peg.2417 or 469589.3.peg.2448 or (469589.3.peg.3207 and 469589.3.peg.3210) or 469589.3.peg.3782

3. 2-Inosose dehydratase, EC 4.2.1.44
   2-Inosose -> D-2,3-Diketo 4-deoxy-epi-inositol + H2O  (cytosol)
   Genes: 469589.3.peg.1374 or 469589.3.peg.2418

4. Myo-Inositol 3-Phosphatase, EC 3.1.3.25
   H2O + 1D-myo-inositol 3-phosphate(2-) -> myo-inositol + phosphate  (cytosol)
   Genes: 469589.3.peg.3231

5. Myo-Inositol 4-Phosphatase, EC 3.1.3.25
   H2O + 1D-myo-inositol 4-phosphate(2-) -> myo-inositol + phosphate  (cytosol)
   Genes: 469589.3.peg.3231

Genes: 469589.3.peg.1374, 469589.3.peg.2418, 469589.3.peg.1637, 469589.3.peg.2417, 469589.3.peg.2448, 469589.3.peg.3207, 469589.3.peg.3210, 469589.3.peg.3782, 469589.3.peg.3231